One subsystem of 1261058.4 (emmamglass/bacterialvaginosis_interactions), a genome-scale metabolic model of Gardnerella vaginalis JCP7276: 9 reactions and 5 genes.
The model file names no subsystems; reactions are grouped by the subsystem or pathway that their identifiers have in BiGG, VMH, KEGG or MetaCyc, so a group may be only a fragment of its pathway.
The model names genes by KEGG entries, such as fmo:C4N19_01830. These are probably homologs, not this organism's own genes.

- H2O + GTP => Formamidopyrimidine nucleoside triphosphate + H+ in the cytosol. Gtp 8,9-Hydrolase (EC 3.5.4.16), encoded by fmo:C4N19_01830.
- H2O + Formamidopyrimidine nucleoside triphosphate <=> Formate + 2,5-Diaminopyrimidine nucleoside triphosphate + H+ in the cytosol. Formamidopyrimidine Nucleoside Triphosphate Amidohydrolase (EC 3.5.4.16), encoded by fmo:C4N19_01830.
- 2,5-Diaminopyrimidine nucleoside triphosphate <=> 2,5-Diamino-6-(5'-triphosphoryl-3',4'-trihydroxy-2'-oxopentyl)- amino-4-oxopyrimidine in the cytosol. 2,5-Diaminopyrimidine Nucleoside Triphosphate Mutase (EC 3.5.4.16), encoded by fmo:C4N19_01830.
- 2,5-Diamino-6-(5'-triphosphoryl-3',4'-trihydroxy-2'-oxopentyl)- amino-4-oxopyrimidine => 7,8-Dihydroneopterin 3'-triphosphate + H2O in the cytosol. 2-Amino-4-Hydroxy-6-(Erythro-1,2,3-Trihydroxypropyl) Dihydropteridine Triphosphate Hydrolase (EC 3.5.4.16), encoded by fmo:C4N19_01830.
- Chorismate + L-Glutamine <=> ADC + L-Glutamate in the cytosol. Aminodeoxychorismate Synthase (EC 2.6.1.85), encoded by rha:RHA1_ro06665 or hco:LOKO_02855.
- Dihydropteroate + ATP + L-Glutamate => ADP + Phosphate + H+ + Dihydrofolate in the cytosol. 7,8-dihydrofolate synthetase (EC 6.3.2.12, 6.3.2.17), encoded by gvg:HMPREF0421_21186.
- Dihydroneopterin <=> Glycolaldehyde + 6-hydroxymethyl dihydropterin in the cytosol. Dihydroneopterin Aldolase (EC 4.1.2.25), encoded by gvh:HMPREF9231_1112.
- 6-hydroxymethyl dihydropterin + ATP <=> 2-Amino-4-hydroxy-6-hydroxymethyl-7-8-dihydropteridinediphosphate + AMP + 2 H+ in the cytosol. 2-amino-4-hydroxy-6-hydroxymethyldihydropteridine diphosphokinase (EC 2.7.6.3), encoded by gvh:HMPREF9231_1112.
- 6-hydroxymethyl dihydropterin + ABEE <=> H2O + Dihydropteroate in the cytosol. 2-Amino-4-Hydroxy-6-Hydroxymethyl-7,8-Dihydropteridine:4-Aminobenzoate 2-Amino-4-Hydroxydihydropteridine-6-Methenyltransferase (EC 2.5.1.15), no gene assigned.

Subsystem: Folate biosynthesis